Nucleotide Salvage Pathway in an organism or community that the file does not name
Subsystem of 133 (SBRG/bigg_models), a genome-scale metabolic model of an organism or community that the file does not name. It holds 141 reactions and 78 genes.

1. 2',3'-cyclic-nucleotide phosphodiesterase (UMP) (periplasm), EC 3.1.4.16
   2',3'-Cyclic UMP + H2O -> H+ + 3'-UMP  (periplasm)
   Genes: ECH74115_5730

2. 3'-nucleotidase (UMP) (periplasm), EC 3.1.3.6
   3'-UMP + H2O -> Uridine + Phosphate  (periplasm)
   Genes: ECH74115_5730

3. 2',3'-cyclic-nucleotide phosphodiesterase (CMP) (periplasm), EC 3.1.4.16
   2',3'-Cyclic CMP + H2O -> 3'-cmp + H+  (periplasm)
   Genes: ECH74115_5730

4. 3'-nucleotidase (CMP) (periplasm), EC 3.1.3.6
   H2O + 3'-cmp -> Cytidine + Phosphate  (periplasm)
   Genes: ECH74115_5730

5. 2',3'-cyclic-nucleotide phosphodiesterase (AMP) (periplasm), EC 3.1.4.16
   2',3'-Cyclic AMP + H2O -> 3'-AMP + H+  (periplasm)
   Genes: ECH74115_5730

6. 3'-nucleotidase (AMP) (periplasm), EC 3.1.3.6
   H2O + 3'-AMP -> Adenosine + Phosphate  (periplasm)
   Genes: ECH74115_5730

7. 2',3'-cyclic-nucleotide phosphodiesterase (GMP) (periplasm), EC 3.1.4.16
   2',3'-Cyclic GMP + H2O -> H+ + 3'-GMP  (periplasm)
   Genes: ECH74115_5730

8. 3'-nucleotidase (GMP) (periplasm), EC 3.1.3.6
   H2O + 3'-GMP -> Phosphate + Guanosine  (periplasm)
   Genes: ECH74115_5730

9. Adenylate kinase, EC 2.7.4.3
   ATP + AMP <-> 2 ADP  (cytosol)
   Genes: ECH74115_0566

10. Adentylate kinase (GTP), EC 2.7.4.10, 2.7.4.4
   GTP + AMP <-> ADP + GDP  (cytosol)
   Genes: ECH74115_0566

11. Adenylate cyclase, EC 4.6.1.1
   ATP -> Diphosphate + cAMP  (cytosol)
   Genes: ECH74115_5244

12. 3',5'-cyclic-nucleotide phosphodiesterase, EC 3.1.4.17, 3.1.4.53
   H2O + cAMP -> AMP + H+  (cytosol)
   Genes: dosP

13. ADPribose diphosphatase, EC 3.6.1.13
   ADPribose + H2O -> 2 H+ + alpha-D-Ribose 5-phosphate + AMP  (cytosol)
   Genes: ECH74115_4702 or ECH74115_4348

14. AMP nucleosidase, EC 3.2.2.4
   H2O + AMP -> Adenine + alpha-D-Ribose 5-phosphate  (cytosol)
   Genes: ECH74115_2824

15. Adenine deaminase, EC 3.5.4.2
   Adenine + H+ + H2O -> Ammonium + Hypoxanthine  (cytosol)
   Genes: ECH74115_5095

16. Hypoxanthine dehydrogenase, EC 1.17.1.4
   Hypoxanthine + NAD+ + H2O -> NADH + Xanthine + H+  (cytosol)
   Genes: ECH74115_4156 and ECH74115_4157 and ECH74115_4158

17. Xanthine dehydrogenase, EC 1.17.1.4
   Xanthine + NAD+ + H2O -> NADH + Urate + H+  (cytosol)
   Genes: ECH74115_4156 and ECH74115_4157 and ECH74115_4158

18. Xanthine phosphoribosyltransferase, EC 2.4.2.22, 2.4.2.8
   5-Phospho-alpha-D-ribose 1-diphosphate + Xanthine -> Diphosphate + Xanthosine 5'-phosphate  (cytosol)
   Genes: ECH74115_0283

19. 5'-nucleotidase (XMP), EC 3.1.3.5
   H2O + Xanthosine 5'-phosphate -> Xanthosine + Phosphate  (cytosol)
   Genes: ECH74115_3995

20. Xanthosine hydrolase, EC 3.2.2.1
   H2O + Xanthosine -> Xanthine + D-Ribose  (cytosol)
   Genes: ECH74115_0032

21. Purine-nucleoside phosphorylase (Xanthosine), EC 2.4.2.-, 2.4.2.1
   Phosphate + Xanthosine <-> Xanthine + alpha-D-Ribose 1-phosphate  (cytosol)
   Genes: xapA

22. Purine-nucleoside phosphorylase (Adenosine), EC 2.4.2.1
   Phosphate + Adenosine <-> Adenine + alpha-D-Ribose 1-phosphate  (cytosol)
   Genes: ECH74115_5899

23. Adenine phosphoribosyltransferase, EC 2.4.2.7, 2.4.2.8
   Adenine + 5-Phospho-alpha-D-ribose 1-diphosphate -> AMP + Diphosphate  (cytosol)
   Genes: ECH74115_0559

24. Purine-nucleoside phosphorylase (Deoxyadenosine), EC 2.4.2.1
   Deoxyadenosine + Phosphate <-> Adenine + 2-Deoxy-D-ribose 1-phosphate  (cytosol)
   Genes: ECH74115_5899

25. Deoxyuridine phosphorylase, EC 2.4.2.1, 2.4.2.2, 2.4.2.3
   Deoxyuridine + Phosphate <-> 2-Deoxy-D-ribose 1-phosphate + Uracil  (cytosol)
   Genes: ECH74115_5897 or ECH74115_5899

26. Purine-nucleoside phosphorylase (Deoxyguanosine), EC 2.4.2.1, 2.4.2.4
   Phosphate + Deoxyguanosine <-> 2-Deoxy-D-ribose 1-phosphate + Guanine  (cytosol)
   Genes: ECH74115_5899

27. Purine-nucleoside phosphorylase (Deoxyinosine), EC 2.4.2.1, 2.4.2.4
   Deoxyinosine + Phosphate <-> 2-Deoxy-D-ribose 1-phosphate + Hypoxanthine  (cytosol)
   Genes: ECH74115_5899

28. Thymidine phosphorylase, EC 2.4.2.2, 2.4.2.4
   Thymidine + Phosphate <-> Thymine + 2-Deoxy-D-ribose 1-phosphate  (cytosol)
   Genes: ECH74115_5897

29. Hypoxanthine phosphoribosyltransferase (Hypoxanthine), EC 2.4.2.8
   Hypoxanthine + 5-Phospho-alpha-D-ribose 1-diphosphate -> Diphosphate + IMP  (cytosol)
   Genes: ECH74115_0283 or ECH74115_0133

30. 5'-nucleotidase (IMP), EC 3.1.3.5, 3.1.3.99
   H2O + IMP -> Inosine + Phosphate  (cytosol)
   Genes: ECH74115_3995

31. Inosine hydrolase, EC 3.2.2.1, 3.2.2.2, 3.2.2.8
   Inosine + H2O -> Hypoxanthine + D-Ribose  (cytosol)
   Genes: ECH74115_0032

32. Purine-nucleoside phosphorylase (Inosine), EC 2.4.2.1, 2.4.2.15
   Inosine + Phosphate <-> alpha-D-Ribose 1-phosphate + Hypoxanthine  (cytosol)
   Genes: ECH74115_5899

33. Purine-nucleoside phosphorylase (Guanosine), EC 2.4.2.1, 2.4.2.15
   Phosphate + Guanosine <-> Guanine + alpha-D-Ribose 1-phosphate  (cytosol)
   Genes: ECH74115_5899

34. Guanine deaminase, EC 3.5.4.3
   Guanine + H+ + H2O -> Xanthine + Ammonium  (cytosol)
   Genes: ECH74115_4173

35. Guanine phosphoribosyltransferase, EC 2.4.2.22, 2.4.2.7, 2.4.2.8
   5-Phospho-alpha-D-ribose 1-diphosphate + Guanine -> GMP + Diphosphate  (cytosol)
   Genes: ECH74115_0283 or ECH74115_0133

36. Guanylate kinase (GMP:ATP), EC 2.7.4.8
   ATP + GMP <-> ADP + GDP  (cytosol)
   Genes: ECH74115_5020

37. 5'-nucleotidase (GMP), EC 3.1.3.5
   H2O + GMP -> Phosphate + Guanosine  (cytosol)
   Genes: ECH74115_3995

38. Guanosine kinase, EC 2.7.1.73
   ATP + Guanosine -> ADP + H+ + GMP  (cytosol)
   Genes: ECH74115_0569

39. Pyrimidine-nucleoside phosphorylase (uracil), EC 2.4.2.2, 2.4.2.3
   Uridine + Phosphate <-> Uracil + alpha-D-Ribose 1-phosphate  (cytosol)
   Genes: ECH74115_5272

40. Dihydrouracil dehydrogenase (NAD), EC 1.3.1.1
   5,6-dihydrouracil + NAD+ <-> NADH + H+ + Uracil  (cytosol)
   Genes: ECH74115_3279 and ECH74115_3278

41. Pyrimidine oxygenase
   NADH + Uracil + O2 + H+ -> NAD+ + Ureidoacrylate peracid  (cytosol)
   Genes: ECH74115_1249 and ECH74115_1244

42. Peroxyureidoacrylate hydrolase, EC 3.5.1.110
   Ureidoacrylate peracid + H2O -> Carbamate + H+ + Peroxyaminoacrylate  (cytosol)
   Genes: ECH74115_1248

43. Carbamate deaminase, EC 3.5.1.110, 4.2.1.104
   2 H+ + Carbamate -> CO2 + Ammonium  (cytosol)
   Genes: none (spontaneous)

44. Peroxyaminoacrylate reductase
   NADH + Peroxyaminoacrylate -> NAD+ + 3-Aminoacrylate + H2O  (cytosol)
   Genes: rutC

45. 3-aminoacrylate hydrolase, EC 3.5.1.-
   3-Aminoacrylate + H+ + H2O -> Ammonium + Malonate semialdehyde  (cytosol)
   Genes: ECH74115_1246

46. Malonic semialdehyde reductase, EC 1.1.1.-, 1.1.1.298
   NADPH + H+ + Malonate semialdehyde -> NADP+ + 3-Hydroxypropanoate  (cytosol)
   Genes: ECH74115_1245 or ECH74115_2155

47. Uracil phosphoribosyltransferase, EC 2.4.2.9
   5-Phospho-alpha-D-ribose 1-diphosphate + Uracil -> Diphosphate + UMP  (cytosol)
   Genes: ECH74115_3720

48. 5'-nucleotidase (UMP), EC 3.1.3.5
   H2O + UMP -> Uridine + Phosphate  (cytosol)
   Genes: ECH74115_3995 or ECH74115_5886

49. Uridine kinase (GTP:Uridine), EC 2.7.1.48
   GTP + Uridine -> UMP + GDP + H+  (cytosol)
   Genes: ECH74115_3003

50. UMP kinase, EC 2.7.4.14, 2.7.4.22, 2.7.4.4
   ATP + UMP <-> ADP + UDP  (cytosol)
   Genes: ECH74115_1071 or ECH74115_0181

51. Insosine kinase, EC 2.7.1.73
   Inosine + ATP -> ADP + H+ + IMP  (cytosol)
   Genes: ECH74115_0569

52. Ap4A synthetase, EC 2.7.7
   H+ + 2 ATP -> P1,P4-Bis(5'-adenosyl) tetraphosphate + Diphosphate  (cytosol)
   Genes: ECH74115_4180

53. Ap4A hydrolase, EC 3.6.1.41
   P1,P4-Bis(5'-adenosyl) tetraphosphate + H2O -> 2 ADP + 2 H+  (cytosol)
   Genes: ECH74115_0054

54. Ap5A hydrolase, EC 3.6.1.61
   P1,P5-Bis(5'-adenosyl) pentaphosphate + H2O -> ADP + 2 H+ + ATP  (cytosol)
   Genes: ECH74115_0054

55. ATP amine hydrolysis (spontaneous), EC 3.5.4.17, 3.5.4.18
   H+ + ATP + H2O -> ITP + Ammonium  (cytosol)
   Genes: none (spontaneous)

56. Adentylate kinase (ITP)
   ITP + AMP <-> IDP + ADP  (cytosol)
   Genes: ECH74115_0566

57. Nucleoside-triphosphatase (ITP), EC 3.6.1, 3.6.1.5
   ITP + H2O -> H+ + Phosphate + IDP  (cytosol)
   Genes: ECH74115_5677 or ECH74115_5909

58. Nucleoside triphosphate pyrophosphorylase (itp), EC 3.6.1.-, 3.6.1.8, 3.6.1.9
   ITP + H2O -> H+ + Diphosphate + IMP  (cytosol)
   Genes: ECH74115_4257

59. CMP nucleosidase, EC 3.2.2.10
   H2O + CMP -> alpha-D-Ribose 5-phosphate + Cytosine  (cytosol)

60. Cytosine deaminase, EC 3.5.4.1
   H+ + H2O + Cytosine -> Ammonium + Uracil  (cytosol)
   Genes: ECH74115_0410

61. Cytidylate kinase (CMP), EC 2.7.4.14, 2.7.4.25
   ATP + CMP <-> ADP + CDP  (cytosol)
   Genes: ECH74115_1071

62. Nucleoside-diphosphate kinase (ATP:CDP), EC 2.7.4.6
   ATP + CDP <-> ADP + CTP  (cytosol)
   Genes: ECH74115_3743 or ECH74115_0566

63. Nucleoside-triphosphatase (CTP), EC 3.6.1.15, 3.6.1.5
   H2O + CTP -> H+ + Phosphate + CDP  (cytosol)
   Genes: ECH74115_5677

64. Ribonucleoside-diphosphate reductase (CDP), EC 1.17.4.1
   Reduced thioredoxin + CDP -> Oxidized thioredoxin + H2O + dCDP  (cytosol)
   Genes: ((ECH74115_3368 and ECH74115_3369) and ECH74115_5214) or ((ECH74115_3368 and ECH74115_3369) and ECH74115_3819)

65. Cytidylate kinase (dCMP), EC 2.7.4.13, 2.7.4.14, 2.7.4.25
   dCMP + ATP <-> ADP + dCDP  (cytosol)
   Genes: ECH74115_1071

66. Nucleoside-diphosphate kinase (ATP:dCDP), EC 2.7.4.6
   dCDP + ATP <-> dCTP + ADP  (cytosol)
   Genes: ECH74115_0566 or ECH74115_3743

67. DCTP deaminase, EC 3.5.4.13
   dCTP + H+ + H2O -> Ammonium + dUTP  (cytosol)
   Genes: ECH74115_3002

68. DUTP diphosphatase, EC 3.6.1.-, 3.6.1.23, 3.6.1.9
   dUTP + H2O -> H+ + Diphosphate + dUMP  (cytosol)
   Genes: ECH74115_5010 or ECH74115_3392

69. 5'-nucleotidase (dUMP), EC 3.1.3.5, 3.1.3.89
   dUMP + H2O -> Deoxyuridine + Phosphate  (cytosol)
   Genes: ECH74115_3430 or ECH74115_3995 or ECH74115_5886

70. Deoxyuridine kinase (ATP:Deoxyuridine), EC 2.7.1.145, 2.7.1.21
   ATP + Deoxyuridine -> ADP + dUMP + H+  (cytosol)
   Genes: ECH74115_1724

71. Thymidylate synthase, EC 2.1.1.45
   dUMP + 5,10-Methylenetetrahydrofolate -> 7,8-Dihydrofolate + dTMP  (cytosol)
   Genes: ECH74115_4093

72. DTMP kinase, EC 2.7.4.12, 2.7.4.13, 2.7.4.9
   ATP + dTMP <-> ADP + dTDP  (cytosol)
   Genes: ECH74115_1477

73. Nucleoside-diphosphate kinase (ATP:dTDP), EC 2.7.4.6
   dTDP + ATP <-> ADP + dTTP  (cytosol)
   Genes: ECH74115_0566 or ECH74115_3743

74. Nucleoside triphosphate pyrophosphorylase (dttp), EC 3.6.1.19, 3.6.1.9
   dTTP + H2O -> H+ + dTMP + Diphosphate  (cytosol)
   Genes: ECH74115_4041 or ECH74115_3392

75. 5'-nucleotidase (dTMP), EC 3.1.3.35, 3.1.3.5, 3.1.3.89
   dTMP + H2O -> Thymidine + Phosphate  (cytosol)
   Genes: ECH74115_3430 or ECH74115_3995 or ECH74115_5886

76. Thymidine kinase (ATP:thymidine), EC 2.7.1.145, 2.7.1.21
   ATP + Thymidine -> ADP + H+ + dTMP  (cytosol)
   Genes: ECH74115_1724

77. Uridylate kinase (dUMP), EC 2.7.4.13, 2.7.4.4, 2.7.4.9
   dUMP + ATP <-> ADP + dUDP  (cytosol)
   Genes: ECH74115_0181

78. Nucleoside-diphosphate kinase (ATP:dUDP), EC 2.7.4.6
   ATP + dUDP <-> ADP + dUTP  (cytosol)
   Genes: ECH74115_3743 or ECH74115_0566

79. Nucleoside triphosphate pyrophosphorylase (dctp), EC 3.6.1.12, 3.6.1.65, 3.6.1.9
   H2O + dCTP -> H+ + Diphosphate + dCMP  (cytosol)
   Genes: ECH74115_4041 or ECH74115_3392 or ECH74115_2479

80. 5'-nucleotidase (dCMP), EC 3.1.3.5, 3.1.3.89
   dCMP + H2O -> Deoxycytidine + Phosphate  (cytosol)
   Genes: ECH74115_3995 or ECH74115_3430

81. Deoxycytidine deaminase, EC 3.5.4.5
   Deoxycytidine + H+ + H2O -> Deoxyuridine + Ammonium  (cytosol)
   Genes: ECH74115_3275

82. Ribonucleoside-diphosphate reductase (CDP) (glutaredoxin)
   CDP + glutaredoxin (reduced) -> H2O + dCDP + glutaredoxin (oxidized)  (cytosol)
   Genes: (ECH74115_1003 and (ECH74115_3919 and ECH74115_3920)) or (ECH74115_4983 and (ECH74115_3919 and ECH74115_3920)) or (ECH74115_2366 and (ECH74115_3919 and ECH74115_3920)) or (ECH74115_1443 and (ECH74115_3919 and ECH74115_3920))

83. Nucleoside triphosphate pyrophosphorylase (ctp), EC 3.6.1.65, 3.6.1.8, 3.6.1.9
   H2O + CTP -> CMP + Diphosphate + H+  (cytosol)
   Genes: ECH74115_2479 or ECH74115_4041

84. Ribonucleoside-triphosphate reductase (CTP) (flavodoxin)
   2 H+ + 2 Flavodoxin reduced + CTP -> 2 flavodoxin semi oxidized + dCTP + H2O  (cytosol)
   Genes: (ECH74115_0779 and ECH74115_5379 and ECH74115_5758 and ECH74115_5756) or (ECH74115_4186 and ECH74115_5379 and ECH74115_5758 and ECH74115_5756) or (ECH74115_0779 and ECH74115_5758) or (ECH74115_4186 and ECH74115_5758)

85. Gp4G hydrolase
   P1,P4-Bis(5'-guanosyl) tetraphosphate + H2O -> 2 H+ + 2 GDP  (cytosol)
   Genes: ECH74115_0054

86. GTP amine hydrolysis (spontaneous)
   H+ + GTP + H2O -> Ammonium + XTP  (cytosol)
   Genes: none (spontaneous)

87. Nucleoside-triphosphatase (XTP), EC 3.6.1
   H2O + XTP -> H+ + XDP + Phosphate  (cytosol)
   Genes: ECH74115_5909

88. Nucleoside triphosphate pyrophosphorylase (xtp), EC 3.6.1.-, 3.6.1.66
   H2O + XTP -> H+ + Diphosphate + Xanthosine 5'-phosphate  (cytosol)
   Genes: ECH74115_4257

89. Guanylate cyclase, EC 4.6.1.1, 4.6.1.2
   GTP -> 3',5'-Cyclic GMP + Diphosphate  (cytosol)

90. 3',5'-cyclic-nucleotide phosphodiesterase, EC 3.1.4.17, 3.1.4.35
   H2O + 3',5'-Cyclic GMP -> GMP + H+  (cytosol)
   Genes: dosP

91. Nucleoside-diphosphate kinase (ATP:GDP), EC 2.7.4.6
   ATP + GDP <-> ADP + GTP  (cytosol)
   Genes: ECH74115_0566 or ECH74115_3743

92. Nucleoside-diphosphate kinase (ATP:UDP), EC 2.7.4.6
   ATP + UDP <-> ADP + UTP  (cytosol)
   Genes: ECH74115_0566 or ECH74115_3743

93. Nucleoside triphosphate pyrophosphorylase (utp), EC 3.6.1.8, 3.6.1.9
   H2O + UTP -> Diphosphate + H+ + UMP  (cytosol)
   Genes: ECH74115_4041

94. Ribonucleoside-triphosphate reductase (UTP) (flavodoxin)
   2 H+ + UTP + 2 Flavodoxin reduced -> H2O + dUTP + 2 flavodoxin semi oxidized  (cytosol)
   Genes: (ECH74115_0779 and ECH74115_5379 and ECH74115_5758 and ECH74115_5756) or (ECH74115_4186 and ECH74115_5379 and ECH74115_5758 and ECH74115_5756) or (ECH74115_0779 and ECH74115_5758) or (ECH74115_4186 and ECH74115_5758)

95. Nicotinate-nucleotide adenylyltransferase, EC 2.7.7.1, 2.7.7.18
   H+ + Nicotinate D-ribonucleotide + ATP <-> Diphosphate + Deamino-NAD+  (cytosol)
   Genes: ECH74115_0728

96. 5'-nucleotidase (XMP), EC 3.1.3.5
   H2O + Xanthosine 5'-phosphate -> Xanthosine + Phosphate  (periplasm)
   Genes: ECH74115_0572 or ECH74115_5558

97. 5'-nucleotidase (IMP), EC 3.1.3.5, 3.1.3.99
   IMP + H2O -> Phosphate + Inosine  (periplasm)
   Genes: ECH74115_0572 or ECH74115_5558

98. 5'-nucleotidase (dIMP) (periplasm)
   dIMP + H2O -> Deoxyinosine + Phosphate  (periplasm)
   Genes: ECH74115_0572 or ECH74115_5558

99. 5'-nucleotidase (dUMP), EC 3.1.3.5, 3.1.3.89
   dUMP + H2O -> Deoxyuridine + Phosphate  (periplasm)
   Genes: ECH74115_0572 or ECH74115_5558

100. 5'-nucleotidase (UMP), EC 3.1.3.5
   UMP + H2O -> Phosphate + Uridine  (periplasm)
   Genes: ECH74115_0572 or ECH74115_5558

101. 5'-nucleotidase (dCMP), EC 3.1.3.5, 3.1.3.89
   dCMP + H2O -> Phosphate + Deoxycytidine  (periplasm)
   Genes: ECH74115_0572 or ECH74115_5558

102. 5'-nucleotidase (CMP), EC 3.1.3.5, 3.1.3.91
   CMP + H2O -> Phosphate + Cytidine  (cytosol)
   Genes: ECH74115_3995

103. Cytidine deaminase, EC 3.5.4.5
   H+ + H2O + Cytidine -> Ammonium + Uridine  (cytosol)
   Genes: ECH74115_3275

104. Cytidine kinase (GTP), EC 2.7.1.213, 2.7.1.48
   GTP + Cytidine -> CMP + GDP + H+  (cytosol)
   Genes: ECH74115_3003

105. 5'-nucleotidase (CMP), EC 3.1.3.5, 3.1.3.91
   H2O + CMP -> Phosphate + Cytidine  (periplasm)
   Genes: ECH74115_0572 or ECH74115_5558

106. 5'-nucleotidase (dTMP), EC 3.1.3.35, 3.1.3.5, 3.1.3.89
   dTMP + H2O -> Phosphate + Thymidine  (periplasm)
   Genes: ECH74115_0572 or ECH74115_5558

107. 5'-nucleotidase (dAMP), EC 3.1.3.5, 3.1.3.89
   H2O + dAMP -> Phosphate + Deoxyadenosine  (periplasm)
   Genes: ECH74115_0572 or ECH74115_5558

108. 5'-nucleotidase (AMP), EC 3.1.3.5
   H2O + AMP -> Adenosine + Phosphate  (cytosol)
   Genes: ECH74115_3995

109. Adenosine deaminase, EC 3.5.4.4
   H+ + Adenosine + H2O -> Inosine + Ammonium  (cytosol)
   Genes: ECH74115_2335

110. Adenosine kinase, EC 2.7.1.20, 2.7.1.74
   ATP + Adenosine -> ADP + H+ + AMP  (cytosol)
   Genes: ECH74115_0566

111. 5'-nucleotidase (AMP), EC 3.1.3.5
   H2O + AMP -> Phosphate + Adenosine  (periplasm)
   Genes: ECH74115_0572 or ECH74115_5558

112. 5'-nucleotidase (dGMP), EC 3.1.3.5, 3.1.3.89
   dGMP + H2O -> Phosphate + Deoxyguanosine  (periplasm)
   Genes: ECH74115_0572 or ECH74115_5558

113. 5'-nucleotidase (GMP), EC 3.1.3.5
   H2O + GMP -> Phosphate + Guanosine  (periplasm)
   Genes: ECH74115_0572 or ECH74115_5558

114. Nucleoside-triphosphatase (ATP), EC 3.6.1.15, 3.6.1.3, 3.6.1.5
   ATP + H2O -> ADP + Phosphate + H+  (cytosol)
   Genes: ECH74115_0741 or ECH74115_5677

115. Nucleoside-triphosphatase (GTP), EC 3.6.1.15, 3.6.1.5, 3.6.5.1
   H2O + GTP -> Phosphate + GDP + H+  (cytosol)
   Genes: ECH74115_5677

116. Nucleoside-triphosphatase (GTP) (periplasm), EC 3.6.1.15, 3.6.1.5, 3.6.5.1
   GTP + H2O -> Phosphate + GDP + H+  (periplasm)
   Genes: ECH74115_1216

117. Nucleoside triphosphate pyrophosphorylase (gtp), EC 3.6.1.-, 3.6.1.8, 3.6.1.9
   H2O + GTP -> Diphosphate + H+ + GMP  (cytosol)
   Genes: ECH74115_0107 or ECH74115_4041

118. Nucleoside triphosphate pyrophosphorylase (atp), EC 3.6.1.8, 3.6.1.9
   ATP + H2O -> H+ + Diphosphate + AMP  (cytosol)
   Genes: ECH74115_4041

119. Nucleoside triphosphate tripolyhydrolase
   H2O + GTP -> Guanosine + Inorganic triphosphate  (cytosol)
   Genes: ECH74115_0170

120. Ribonucleoside-diphosphate reductase (ADP), EC 1.17.4.1
   ADP + Reduced thioredoxin -> dADP + H2O + Oxidized thioredoxin  (cytosol)
   Genes: ((ECH74115_3368 and ECH74115_3369) and ECH74115_3819) or ((ECH74115_3368 and ECH74115_3369) and ECH74115_5214)

121. Deoxyadenylate kinase, EC 2.7.4.11, 2.7.4.13, 2.7.4.3
   ATP + dAMP <-> ADP + dADP  (cytosol)
   Genes: ECH74115_0566

122. Nucleoside-diphosphate kinase (ATP:dADP), EC 2.7.4.6
   dADP + ATP <-> ADP + dATP  (cytosol)
   Genes: ECH74115_0566 or ECH74115_3743

123. DATP amine hydrolysis (spontaneous)
   dATP + H+ + H2O -> dITP + Ammonium  (cytosol)
   Genes: none (spontaneous)

124. Nucleoside-triphosphatase (dITP)
   dITP + H2O -> H+ + Phosphate + dIDP  (cytosol)
   Genes: ECH74115_5909

125. Nucleoside triphosphate pyrophosphorylase (ditp), EC 3.6.1.-, 3.6.1.66
   H2O + dITP -> Diphosphate + H+ + dIMP  (cytosol)
   Genes: ECH74115_4257

126. 5'-nucleotidase (dIMP)
   dIMP + H2O -> Phosphate + Deoxyinosine  (cytosol)
   Genes: ECH74115_3430 or ECH74115_3995

127. Nucleoside triphosphate pyrophosphorylase (datp), EC 3.6.1.19, 3.6.1.9
   dATP + H2O -> dAMP + H+ + Diphosphate  (cytosol)
   Genes: ECH74115_4041 or ECH74115_2601

128. 5'-nucleotidase (dAMP), EC 3.1.3.5, 3.1.3.89
   H2O + dAMP -> Deoxyadenosine + Phosphate  (cytosol)
   Genes: ECH74115_3430 or ECH74115_3995

129. Deoxyadenosine deaminase, EC 3.5.4.4
   H+ + Deoxyadenosine + H2O -> Ammonium + Deoxyinosine  (cytosol)
   Genes: ECH74115_2335

130. Ribonucleoside-diphosphate reductase (ADP) (glutaredoxin)
   ADP + glutaredoxin (reduced) -> dADP + H2O + glutaredoxin (oxidized)  (cytosol)
   Genes: (ECH74115_1443 and (ECH74115_3919 and ECH74115_3920)) or (ECH74115_4983 and (ECH74115_3919 and ECH74115_3920)) or (ECH74115_2366 and (ECH74115_3919 and ECH74115_3920)) or (ECH74115_1003 and (ECH74115_3919 and ECH74115_3920))

131. Ribonucleoside-diphosphate reductase (GDP), EC 1.17.4.1
   GDP + Reduced thioredoxin -> Oxidized thioredoxin + H2O + dGDP  (cytosol)
   Genes: ((ECH74115_3368 and ECH74115_3369) and ECH74115_5214) or ((ECH74115_3368 and ECH74115_3369) and ECH74115_3819)

132. Deoxyguanylate kinase (dGMP:ATP), EC 2.7.4.12, 2.7.4.13, 2.7.4.8
   ATP + dGMP <-> ADP + dGDP  (cytosol)
   Genes: ECH74115_5020

133. Nucleoside-diphosphate kinase (ATP:dGDP), EC 2.7.4.6
   dGDP + ATP <-> ADP + dGTP  (cytosol)
   Genes: ECH74115_0566 or ECH74115_3743

134. Nucleoside triphosphate pyrophosphorylase (dgtp), EC 3.6.1.-, 3.6.1.19, 3.6.1.9
   H2O + dGTP -> Diphosphate + H+ + dGMP  (cytosol)
   Genes: ECH74115_0107 or ECH74115_4041

135. 5'-nucleotidase (dGMP), EC 3.1.3.5, 3.1.3.89
   dGMP + H2O -> Deoxyguanosine + Phosphate  (cytosol)
   Genes: ECH74115_3430 or ECH74115_3995

136. Nucleoside triphosphate tripolyhydrolase, EC 3.1.5.1
   dGTP + H2O -> Inorganic triphosphate + Deoxyguanosine  (cytosol)
   Genes: ECH74115_0170

137. Ribonucleoside-diphosphate reductase (GDP) (glutaredoxin)
   GDP + glutaredoxin (reduced) -> glutaredoxin (oxidized) + dGDP + H2O  (cytosol)
   Genes: (ECH74115_1003 and (ECH74115_3919 and ECH74115_3920)) or (ECH74115_4983 and (ECH74115_3919 and ECH74115_3920)) or (ECH74115_1443 and (ECH74115_3919 and ECH74115_3920)) or (ECH74115_2366 and (ECH74115_3919 and ECH74115_3920))

138. Ribonucleoside-diphosphate reductase (UDP), EC 1.17.4.1
   Reduced thioredoxin + UDP -> Oxidized thioredoxin + H2O + dUDP  (cytosol)
   Genes: ((ECH74115_3368 and ECH74115_3369) and ECH74115_5214) or ((ECH74115_3368 and ECH74115_3369) and ECH74115_3819)

139. Ribonucleoside-diphosphate reductase (UDP) (glutaredoxin)
   glutaredoxin (reduced) + UDP -> dUDP + H2O + glutaredoxin (oxidized)  (cytosol)
   Genes: (ECH74115_1003 and (ECH74115_3919 and ECH74115_3920)) or (ECH74115_1443 and (ECH74115_3919 and ECH74115_3920)) or (ECH74115_4983 and (ECH74115_3919 and ECH74115_3920)) or (ECH74115_2366 and (ECH74115_3919 and ECH74115_3920))

140. Ribonucleoside-triphosphate reductase (ATP) (flavodoxin)
   ATP + 2 H+ + 2 Flavodoxin reduced -> 2 flavodoxin semi oxidized + dATP + H2O  (cytosol)
   Genes: (ECH74115_0779 and ECH74115_5379 and ECH74115_5758 and ECH74115_5756) or (ECH74115_4186 and ECH74115_5379 and ECH74115_5758 and ECH74115_5756) or (ECH74115_0779 and ECH74115_5758) or (ECH74115_4186 and ECH74115_5758)

141. Ribonucleoside-triphosphate reductase (GTP) (flavodoxin)
   2 H+ + 2 Flavodoxin reduced + GTP -> H2O + 2 flavodoxin semi oxidized + dGTP  (cytosol)
   Genes: (ECH74115_0779 and ECH74115_5379 and ECH74115_5758 and ECH74115_5756) or (ECH74115_4186 and ECH74115_5379 and ECH74115_5758 and ECH74115_5756) or (ECH74115_0779 and ECH74115_5758) or (ECH74115_4186 and ECH74115_5758)